One subsystem of iRS605_fixed (opencobra/m_model_collection), a genome-scale metabolic model of an organism or community that the file does not name: 5 reactions.
The model file names no subsystems; reactions are grouped by the subsystem or pathway that their identifiers have in BiGG, VMH, KEGG or MetaCyc, so a group may be only a fragment of its pathway.

1. Glycerophosphodiester phosphodiesterase (sn-Glycero-3-phosphocholine), EC 3.1.4.2, 3.1.4.46
   sn-Glycero-3-phosphocholine + H2O => sn-Glycerol 3-phosphate + H+ + Choline  (cytosol)

2. Choline kinase, EC 2.7.1.32
   ATP + Choline => ADP + Choline phosphate + H+  (cytosol)

3. glycerol-3-phosphate dehydrogenase (menaquinone 7)
   sn-Glycerol 3-phosphate + Menaquinone 7 => Menaquinol 7 + Dihydroxyacetone phosphate  (cytosol)

4. Glycerophosphodiester phosphodiesterase (Glycerophosphoethanolamine), EC 3.1.4.2, 3.1.4.46
   H2O + sn-Glycero-3-phosphoethanolamine => Ethanolamine + sn-Glycerol 3-phosphate + H+  (cytosol)

5. Glycerophosphodiester phosphodiesterase (Glycerophosphoglycerol), EC 3.1.4.46
   H2O + Glycerophosphoglycerol => Glycerol + sn-Glycerol 3-phosphate + H+  (cytosol)

Subsystem: Glycerophospholipid metabolism